Fatty acid oxidation in an organism or community that the file does not name (part 3 of 3)
Subsystem of Skeletal Muscle ['T1(81384)'] (ACabbia/tissueModels-distance), a genome-scale metabolic model of an organism or community that the file does not name. It holds 437 reactions and 64 genes.
The model file names no subsystems; reactions are grouped by the subsystem or pathway that their identifiers have in BiGG, VMH, KEGG or MetaCyc, so a group may be only a fragment of its pathway.

reaction | equation | compartment | EC | gene rule | PMID
FAOXC141C121x: fatty acid beta xoidation(C14:1-->C12:1)x | coenzyme A(4-) + H2O + NAD(1-) + dioxygen + 5-tetradecenoylcoa -> acetyl-CoA(4-) + cis-dodec-3-enoyl-CoA(4-) + hydrogen peroxide + H+ + NADH(2-) | peroxisome | - | HGNC:119 and HGNC:3247 and HGNC:5213 and HGNC:82 | -
FAOXC121x: isomerization(C12:1)x | cis-dodec-3-enoyl-CoA(4-) -> trans-dodec-2-enoyl-CoA(4-) | peroxisome | - | HGNC:14601 or HGNC:3247 | -
FAOXC142C122x: fatty acid beta oxidation(C14:2-->C12:2)x | coenzyme A(4-) + H2O + NAD(1-) + dioxygen + (3E,5Z)-tetradecadienoyl-CoA(4-) -> acetyl-CoA(4-) + hydrogen peroxide + H+ + NADH(2-) + (3Z,6Z)-dodecadienoyl-CoA(4-) | peroxisome | - | HGNC:119 and HGNC:3247 and HGNC:5213 and HGNC:82 | -
FAOXC122x: isomerization(C12:2)x | 4 H+ + (3Z,6Z)-dodecadienoyl-CoA(4-) -> 2,6-dodecadienoylcoa | peroxisome | - | HGNC:14601 or HGNC:3247 | -
FOAXC122C101x: fatty acid beta oxidation(C12:2-->C10:1)x | 2,6-dodecadienoylcoa + coenzyme A(4-) + H2O + NAD(1-) -> acetyl-CoA(4-) + cis-dec-4-enoyl-CoA + H+ + NADH(2-) | peroxisome | - | HGNC:3247 and HGNC:5213 and HGNC:82 | -
RE1519X: RE1519 | cis-dec-4-enoyl-CoA + FAD -> (2-trans,4-cis)-deca-2,4-dienoyl-CoA + FADH2(2-) | peroxisome | - | - | -
RE1516X: RE1516 | FAD + linoleoyl-CoA <-> trans,cis,cis-2,9,12-octadecatrienoyl-CoA + FADH2(2-) | peroxisome | - | - | -
RE1523X: RE1523 | trans,cis,cis-2,9,12-octadecatrienoyl-CoA + H2O <-> (3S)-3-hydroxylinoleoyl-CoA | peroxisome | - | HGNC:3247 | -
FAOXC101C102x: fatty acid beta oxidation(C10:1-->C10:2)x | cis-dec-4-enoyl-CoA + dioxygen -> (2-trans,4-cis)-deca-2,4-dienoyl-CoA + hydrogen peroxide | peroxisome | - | HGNC:119 | -
FAOXC143C123x: fatty acid beta oxidation(C14:3-->C12:3)x | 5,8,11-tetradecatrienoylcoa + coenzyme A(4-) + H2O + NAD(1-) + dioxygen -> 3,6,9-dodecatrienoylcoa + acetyl-CoA(4-) + hydrogen peroxide + H+ + NADH(2-) | peroxisome | - | HGNC:119 and HGNC:3247 and HGNC:5213 and HGNC:82 | -
FAOXC123x: isomerization(C12:3)x | 3,6,9-dodecatrienoylcoa -> 2,6,9-dodecatrienoylcoa | peroxisome | - | HGNC:14601 or HGNC:3247 | -
FAOXC14DCC12DCx: fatty acid beta oxidation(C14DC-->C12DC)x | tetradecanedioylcoa + coenzyme A(4-) + H2O + NAD(1-) + dioxygen -> acetyl-CoA(4-) + dodecanedioylcoa + hydrogen peroxide + H+ + NADH(2-) | peroxisome | - | HGNC:119 and HGNC:3247 and HGNC:5213 and HGNC:82 | -
FAOXC161C141x: fatty acid beta xoidation(C16:1-->C14:1)x | coenzyme A(4-) + H2O + 7-hexadecenoylcoa + NAD(1-) + dioxygen -> acetyl-CoA(4-) + hydrogen peroxide + H+ + NADH(2-) + 5-tetradecenoylcoa | peroxisome | - | HGNC:119 and HGNC:3247 and HGNC:5213 and HGNC:82 | -
FAOXC163C142x: fatty acid beta oxidation(C16:3-->C14:2)x | 2,7,10-hexadecatrienoylcoa + coenzyme A(4-) + H2O + NAD(1-) -> acetyl-CoA(4-) + H+ + NADH(2-) + (3E,5Z)-tetradecadienoyl-CoA(4-) | peroxisome | - | HGNC:3247 and HGNC:5213 and HGNC:82 | -
FAOXC164C143x: fatty acid beta oxidation(C16:4-->C14:3)x | 2,7,10,13-hexadecatetraenoylcoa + coenzyme A(4-) + H2O + NAD(1-) -> 5,8,11-tetradecatrienoylcoa + acetyl-CoA(4-) + H+ + NADH(2-) | peroxisome | - | HGNC:3247 and HGNC:5213 and HGNC:82 | -
FAOXC16DCC14DCx: fatty acid beta oxidation(C16DC-->C14DC)x | coenzyme A(4-) + H2O + hexadecanedioylcoa + NAD(1-) + dioxygen -> acetyl-CoA(4-) + tetradecanedioylcoa + hydrogen peroxide + H+ + NADH(2-) | peroxisome | - | HGNC:119 and HGNC:3247 and HGNC:5213 and HGNC:82 | -
FAOXC181C161x: fatty acid beta xoidation(C18:1-->C16:1)x | coenzyme A(4-) + H2O + NAD(1-) + dioxygen + oleoyl-CoA(4-) -> acetyl-CoA(4-) + hydrogen peroxide + H+ + 7-hexadecenoylcoa + NADH(2-) | peroxisome | - | HGNC:119 and HGNC:3247 and HGNC:5213 and HGNC:82 | -
FAOXC184C163x: fatty acid beta oxidation(C18:4-->C16:3)x | 2,6,9,12-octadecatetraenoylcoa + coenzyme A(4-) + H2O + NAD(1-) -> 4,7,10-hexadecatrienoylcoa + acetyl-CoA(4-) + H+ + NADH(2-) | peroxisome | - | HGNC:3247 and HGNC:5213 and HGNC:82 | -
FAOXC163C164x: fatty acid beta oxidation(C16:3-->C16:4)x | 4,7,10-hexadecatrienoylcoa + dioxygen -> hydrogen peroxide + 2,4,7,10-hexadecatetraenoylcoa | peroxisome | - | HGNC:119 | -
FAOXC164C163x: fatty acid beta oxidation(C16:4-->C16:3)x | H+ + 2,4,7,10-hexadecatetraenoylcoa + NADPH(4-) -> 3,7,10-hexadecatrienoylcoa + NADP(3-) | peroxisome | - | HGNC:2754 | -
FAOXC163x: isomerization(C16:3)x | 3,7,10-hexadecatrienoylcoa -> 2,7,10-hexadecatrienoylcoa | peroxisome | - | HGNC:14601 or HGNC:3247 | -
FAOXC184C164x: fatty acid beta oxidation(C18:4-->C16:4)x | coenzyme A(4-) + H2O + NAD(1-) + dioxygen + (6Z,9Z,12Z,15Z)-octadecatetraenoyl-CoA(4-) -> 4,7,10,13-hexadecatetraenoylcoa + acetyl-CoA(4-) + hydrogen peroxide + H+ + NADH(2-) | peroxisome | - | HGNC:119 and HGNC:3247 and HGNC:5213 and HGNC:82 | -
FAOXC164C165x: fatty acid beta oxidation(C16:4-->C16:5)x | 4,7,10,13-hexadecatetraenoylcoa + dioxygen -> hydrogen peroxide + 2,4,7,10,13-hexadecapentaenoylcoa | peroxisome | - | HGNC:119 | -
FAOXC165C164x: fatty acid beta oxidation(C16:5-->C16:4)x | H+ + 2,4,7,10,13-hexadecapentaenoylcoa + NADPH(4-) -> 3,7,10,13-hexadecatetraenoylcoa + NADP(3-) | peroxisome | - | HGNC:2754 | -
FAOXC164x: isomerization(C16:4)x | 3,7,10,13-hexadecatetraenoylcoa -> 2,7,10,13-hexadecatetraenoylcoa | peroxisome | - | HGNC:14601 or HGNC:3247 | -
FAOXC201C181x: fatty acid beta xoidation(C20:1-->C18:1)x | coenzyme A(4-) + 11-eicosenoylcoa + H2O + NAD(1-) + dioxygen -> acetyl-CoA(4-) + hydrogen peroxide + H+ + NADH(2-) + oleoyl-CoA(4-) | peroxisome | - | HGNC:119 and HGNC:3247 and HGNC:5213 and HGNC:82 | -
FAOXC205C184x: fatty acid beta oxidation(C20:5-->C18:4)x | coenzyme A(4-) + 2,5,8,11,14-eicosapentaenoylcoa + H2O + NAD(1-) -> 3,6,9,12-octadecatetraenoylcoa + acetyl-CoA(4-) + H+ + NADH(2-) | peroxisome | - | HGNC:3247 and HGNC:5213 and HGNC:82 | -
FAOXC184x: isomerization(C18:4)x | 3,6,9,12-octadecatetraenoylcoa -> 2,6,9,12-octadecatetraenoylcoa | peroxisome | - | HGNC:14601 or HGNC:3247 | -
FAOXC221C201x: fatty acid beta oxidation(C22:1-->C20:1)x | coenzyme A(4-) + 13-docosenoylcoa + H2O + NAD(1-) + dioxygen -> acetyl-CoA(4-) + 11-eicosenoylcoa + hydrogen peroxide + H+ + NADH(2-) | peroxisome | - | HGNC:119 and HGNC:3247 and HGNC:5213 and HGNC:82 | -
FAOXC225C204x: fatty acid beta oxidation(C22:5-->C20:4)x | 2,7,10,13,16-docosapentenoylcoa + coenzyme A(4-) + H2O + NAD(1-) -> acetyl-CoA(4-) + 5,8,11,14-eicosatetraenoylcoa + H+ + NADH(2-) | peroxisome | - | HGNC:3247 and HGNC:5213 and HGNC:82 | -
FAOXC204C205x: fatty acid beta oxidation(C20:4-->C20:5)x | 5,8,11,14-eicosatetraenoylcoa + dioxygen -> 2,5,8,11,14-eicosapentaenoylcoa + hydrogen peroxide | peroxisome | - | HGNC:119 | -
FAOXC241C221x: fatty acid beta oxidation(C24:1-->C22:1)x | coenzyme A(4-) + H2O + NAD(1-) + (15Z)-tetracosenoyl-CoA(4-) + dioxygen -> acetyl-CoA(4-) + 13-docosenoylcoa + hydrogen peroxide + H+ + NADH(2-) | peroxisome | - | (HGNC:10606 and HGNC:119 and HGNC:5213) or (HGNC:119 and HGNC:5213 and HGNC:82) | -
FAOXC24C22x: Fatty acid beta oxidation(C24-->C22)x | coenzyme A(4-) + H2O + NAD(1-) + dioxygen + tetracosanoyl-CoA(4-) -> acetyl-CoA(4-) + behenoyl-CoA(4-) + hydrogen peroxide + H+ + NADH(2-) | peroxisome | - | HGNC:119 and HGNC:3247 and HGNC:5213 and HGNC:82 | -
FAOXC220200x: Beta oxidation of long chain fatty acid | coenzyme A(4-) + behenoyl-CoA(4-) + H2O + NAD(1-) + dioxygen -> acetyl-CoA(4-) + icosanoyl-CoA + hydrogen peroxide + H+ + NADH(2-) | peroxisome | - | (HGNC:10606 and HGNC:119 and (HGNC:3247 or HGNC:5213)) or (HGNC:119 and (HGNC:3247 or HGNC:5213) and HGNC:82) | -
SUBERCROT: production of suberyl carnitine | (R)-carnitine + suberylcoa <-> suberyl carnitine + coenzyme A(4-) | peroxisome | - | HGNC:2366 | -
FAOXC101_4Zx: Beta oxidation of long chain fatty acid | cis-dec-4-enoyl-CoA + coenzyme A(4-) + H2O + NAD(1-) + NADPH(4-) + dioxygen -> acetyl-CoA(4-) + hydrogen peroxide + NADH(2-) + NADP(3-) + octanoyl-CoA(4-) | peroxisome | - | (HGNC:10606 and HGNC:119 and HGNC:2754 and (HGNC:3247 or HGNC:5213)) or (HGNC:119 and HGNC:2754 and (HGNC:3247 or HGNC:5213) and HGNC:82) | -
FAOXC120100x: Beta oxidation of long chain fatty acid | coenzyme A(4-) + lauroyl-CoA(4-) + H2O + NAD(1-) + dioxygen -> acetyl-CoA(4-) + decanoyl-CoA(4-) + hydrogen peroxide + H+ + NADH(2-) | peroxisome | - | (HGNC:10606 and HGNC:119 and (HGNC:3247 or HGNC:5213)) or (HGNC:119 and (HGNC:3247 or HGNC:5213) and HGNC:82) | -
FAOXC122_3Z_6Zx: Beta oxidation of long chain fatty acid | C12:2 fatty acyl-coa, derived from C18:3 + coenzyme A(4-) + H2O + NAD(1-) -> acetyl-CoA(4-) + cis-dec-4-enoyl-CoA + H+ + NADH(2-) | peroxisome | - | (HGNC:10606 and (HGNC:3247 or HGNC:5213)) or ((HGNC:3247 or HGNC:5213) and HGNC:82) | -
FAOXC140120x: Beta oxidation of long chain fatty acid | coenzyme A(4-) + H2O + NAD(1-) + dioxygen + myristoyl-CoA(4-) -> acetyl-CoA(4-) + lauroyl-CoA(4-) + hydrogen peroxide + H+ + NADH(2-) | peroxisome | - | (HGNC:10606 and HGNC:119 and (HGNC:3247 or HGNC:5213)) or (HGNC:119 and (HGNC:3247 or HGNC:5213) and HGNC:82) | -
FAOXC142_5Z_8Zx: Beta oxidation of long chain fatty acid | C14:2 fatty acyl-coa, derived from C18:3 + coenzyme A(4-) + H2O + NAD(1-) + dioxygen -> acetyl-CoA(4-) + C12:2 fatty acyl-coa, derived from C18:3 + hydrogen peroxide + H+ + NADH(2-) | peroxisome | - | (HGNC:10606 and HGNC:119 and (HGNC:3247 or HGNC:5213)) or (HGNC:119 and (HGNC:3247 or HGNC:5213) and HGNC:82) | -
FAOXC160140x: Beta oxidation of long chain fatty acid | coenzyme A(4-) + H2O + NAD(1-) + dioxygen + palmitoyl-CoA(4-) -> acetyl-CoA(4-) + hydrogen peroxide + H+ + NADH(2-) + myristoyl-CoA(4-) | peroxisome | - | (HGNC:10606 and HGNC:119 and (HGNC:3247 or HGNC:5213)) or (HGNC:119 and (HGNC:3247 or HGNC:5213) and HGNC:82) | -
r1444: EC:1.3.3.6 | dioxygen + myristoyl-CoA(4-) -> hydrogen peroxide + trans-tetradec-2-enoyl-CoA(4-) | peroxisome | - | HGNC:119 or HGNC:121 | -
r0721: (S)-3-Hydroxytetradecanoyl-CoA hydro-lyase Fatty acid elongation in mitochondria / Fatty acid metabolism EC:4.2.1.17 | H2O + trans-tetradec-2-enoyl-CoA(4-) -> (S)-3-hydroxytetradecanoyl-CoA(4-) | peroxisome | - | HGNC:3151 and HGNC:3247 and HGNC:4801 | -
FAOXC163_4Z_7Z_10Zx: Beta oxidation of long chain fatty acid | C16:3 fatty acyl-coa, derived from C18:3 + coenzyme A(4-) + H2O + NAD(1-) + NADPH(4-) + dioxygen -> acetyl-CoA(4-) + C14:2 fatty acyl-coa, derived from C18:3 + hydrogen peroxide + NADH(2-) + NADP(3-) | peroxisome | - | (HGNC:10606 and HGNC:119 and HGNC:2754 and (HGNC:3247 or HGNC:5213)) or (HGNC:119 and HGNC:2754 and (HGNC:3247 or HGNC:5213) and HGNC:82) | -
FAOXC183_6Z_9Z_12Zx: Beta oxidation of long chain fatty acid | coenzyme A(4-) + H2O + gamma-linolenoyl-CoA(4-) + NAD(1-) + dioxygen -> acetyl-CoA(4-) + C16:3 fatty acyl-coa, derived from C18:3 + hydrogen peroxide + H+ + NADH(2-) | peroxisome | - | (HGNC:10606 and HGNC:119 and (HGNC:3247 or HGNC:5213)) or (HGNC:119 and (HGNC:3247 or HGNC:5213) and HGNC:82) | -
FAOXC184_3Z_6Z_9Z_12Zx: Beta oxidation of long chain fatty acid | C18:4 fatty acyl-coa + coenzyme A(4-) + H2O + NAD(1-) -> acetyl-CoA(4-) + C16:3 fatty acyl-coa, derived from C18:3 + H+ + NADH(2-) | peroxisome | - | (HGNC:10606 and (HGNC:3247 or HGNC:5213)) or ((HGNC:3247 or HGNC:5213) and HGNC:82) | -
FAOXC184_6Z_9Z_12Z_15Zx: Beta oxidation of fatty acid | coenzyme A(4-) + H2O + NAD(1-) + dioxygen + (6Z,9Z,12Z,15Z)-octadecatetraenoyl-CoA(4-) -> acetyl-CoA(4-) + C16:4 fatty acyl-coa, derived from C18:4 + hydrogen peroxide + H+ + NADH(2-) | peroxisome | - | (HGNC:10606 and HGNC:119 and (HGNC:3247 or HGNC:5213)) or (HGNC:119 and (HGNC:3247 or HGNC:5213) and HGNC:82) | -
FAOXC185_3Z_6Z_9Z_12Z_15Zx: Beta oxidation of fatty acid | C18:5 fatty acyl-coa, derived from C20:5 + coenzyme A(4-) + H2O + NAD(1-) -> acetyl-CoA(4-) + C16:4 fatty acyl-coa, derived from C18:4 + H+ + NADH(2-) | peroxisome | - | (HGNC:10606 and (HGNC:3247 or HGNC:5213)) or ((HGNC:3247 or HGNC:5213) and HGNC:82) | -
FAOXC201181x: Beta oxidation of long chain fatty acid | (11Z)-eicosenoyl-CoA(4-) + coenzyme A(4-) + H2O + NAD(1-) + dioxygen -> acetyl-CoA(4-) + hydrogen peroxide + H+ + NADH(2-) + oleoyl-CoA(4-) | peroxisome | - | (HGNC:10606 and HGNC:119 and (HGNC:3247 or HGNC:5213)) or (HGNC:119 and (HGNC:3247 or HGNC:5213) and HGNC:82) | -
FAOXC204_5Z_8Z_11Z_14Zx: Beta oxidation of long chain fatty acid | arachidonoyl-CoA(4-) + coenzyme A(4-) + H2O + NAD(1-) + dioxygen -> acetyl-CoA(4-) + C18:4 fatty acyl-coa + hydrogen peroxide + H+ + NADH(2-) | peroxisome | - | (HGNC:10606 and HGNC:119 and (HGNC:3247 or HGNC:5213)) or (HGNC:119 and (HGNC:3247 or HGNC:5213) and HGNC:82) | -
FAOXC221201x: Beta oxidation of long chain fatty acid | erucoyl-CoA(4-) + coenzyme A(4-) + H2O + NAD(1-) + dioxygen -> acetyl-CoA(4-) + (11Z)-eicosenoyl-CoA(4-) + hydrogen peroxide + H+ + NADH(2-) | peroxisome | - | (HGNC:10606 and HGNC:119 and (HGNC:3247 or HGNC:5213)) or (HGNC:119 and (HGNC:3247 or HGNC:5213) and HGNC:82) | -
FAOXC225_4Z_7Z_10Z_13Z_16Zx: Beta oxidation of long chain fatty acid | coenzyme A(4-) + docosa-4,7,10,13,16-pentaenoyl coenzyme A + H2O + NAD(1-) + NADPH(4-) + dioxygen -> acetyl-CoA(4-) + arachidonoyl-CoA(4-) + hydrogen peroxide + NADH(2-) + NADP(3-) | peroxisome | - | (HGNC:10606 and HGNC:119 and HGNC:2754 and (HGNC:3247 or HGNC:5213)) or (HGNC:119 and HGNC:2754 and (HGNC:3247 or HGNC:5213) and HGNC:82) | -
RE2985X: RE2985 | arachidonoyl-CoA(4-) + dioxygen -> 2-trans-cis,cis,cis,cis-4,8,11,14-eicosapentaenoyl-CoA + hydrogen peroxide | peroxisome | - | HGNC:119 or HGNC:120 or HGNC:121 | -
FAOXC241221x: Beta oxidation of long chain fatty acid | coenzyme A(4-) + H2O + NAD(1-) + (15Z)-tetracosenoyl-CoA(4-) + dioxygen -> acetyl-CoA(4-) + erucoyl-CoA(4-) + hydrogen peroxide + H+ + NADH(2-) | peroxisome | - | (HGNC:10606 and HGNC:119 and (HGNC:3247 or HGNC:5213)) or (HGNC:119 and (HGNC:3247 or HGNC:5213) and HGNC:82) | -
SUCCOAPET: thioesterification of succinyl coa for release into cytosol | H2O + succinyl-CoA(5-) -> coenzyme A(4-) + H+ + succinate(2-) | peroxisome | 3.1.2.3 | HGNC:15919 or HGNC:19748 | -
FAOXC226C225x: fatty acid beta oxidation(C22:6-->C22:5)x | 2,4,7,10,13,16-docosahexenoylcoa + H+ + NADPH(4-) -> 3,7,10,13,16-docosapentenoylcoa + NADP(3-) | peroxisome | - | HGNC:2754 | -
FAOXC225x: isomerization(C22:5)x | 3,7,10,13,16-docosapentenoylcoa -> 2,7,10,13,16-docosapentenoylcoa | peroxisome | - | HGNC:14601 or HGNC:3247 | -
RE2997X: RE2997 | gamma-linolenoyl-CoA(4-) + dioxygen -> 2E,6Z,9Z,12Z-octadecatetraenoyl-CoA + hydrogen peroxide | peroxisome | - | HGNC:119 or HGNC:120 or HGNC:121 | -
RE2990X: RE2990 | 2E,6Z,9Z,12Z-octadecatetraenoyl-CoA + H2O <-> 3(S)-hydroxy-6Z,9Z,12Z-octadecatrienoyl-CoA | peroxisome | - | HGNC:3247 | -
RE2624X: RE2624 | 3alpha,7alpha,12alpha-trihydroxy-5beta-cholestan-26-oyl-CoA <-> (25R)-3alpha,7alpha,12alpha-trihydroxy-5beta-cholestan-26-oyl-CoA(4-) + 4 H+ | peroxisome | - | HGNC:451 | -
RE2986X: RE2986 | trans-2-cis,cis,cis-8,11,14-eicosatetraenoyl-CoA + H2O <-> 3(S)-hydroxy-dihomo-gama-linolenoyl-CoA | peroxisome | - | HGNC:3247 | -
RE3004M: RE3004 | trans-2-cis-8-tetradecadienoyl-CoA + H2O <-> (3S)-3-hydroxy-cis-8-tetradecenoyl-CoA | mitochondrion | - | HGNC:3151 or HGNC:3247 or HGNC:4801 or HGNC:4803 | -
RE3192M: RE3192 | 4(R),8-dimethyl-trans-2-nonenoyl-CoA + H2O <-> 3(S)-hydroxy-4(R),8-dimethyl-nonanoyl-CoA | mitochondrion | - | HGNC:3151 or HGNC:3247 or HGNC:4801 or HGNC:4803 | -
RE3247X: RE3247 | 3alpha,7alpha,12alpha-trihydroxy-5beta-cholestan-26-oyl-CoA + dioxygen -> 3alpha,7alpha,12alpha-trihydroxy-5beta-cholest-24-en-26-oyl-CoA + hydrogen peroxide + 4 H+ | peroxisome | - | HGNC:119 or HGNC:120 or HGNC:121 | -
C30CPT1: production of propionylcarnitine | (R)-carnitine + propionyl-CoA(4-) -> coenzyme A(4-) + O-propanoylcarnitine | cytoplasm | - | HGNC:18540 or HGNC:2328 or HGNC:2329 | -
FAOXC15NADx: fatty acid alpha oxidation(2-Hydroxyphytanoyl-CoA)(nad)x | H2O + NAD(1-) + 2-hydroxyphytanoyl-CoA(4-) -> formyl-CoA(4-) + 2 H+ + NADH(2-) + pristanic acid | peroxisome | - | HGNC:17856 and HGNC:403 | -
FAOXC16C16OHm: fatty acid beta oxidation(C16-->C16OH)m | FAD + H2O + palmitoyl-CoA(4-) -> (S)-3-hydroxypalmitoyl-CoA(4-) + FADH2(2-) | mitochondrion | - | HGNC:4801 and HGNC:92 | -
r0714: (S)-3-Hydroxyhexadecanoyl-CoA:NAD+ oxidoreductase Fatty acid elongation in mitochondria / Fatty acid metabolism EC:1.1.1.211 EC:1.1.1.35 | (S)-3-hydroxypalmitoyl-CoA(4-) + NAD(1-) -> 3-oxopalmitoyl-CoA(4-) + H+ + NADH(2-) | mitochondrion | - | HGNC:3247 and HGNC:4799 and HGNC:4801 | -
HDECAACBP: transport of 3-hydroxyhexadecanoylcoa from mitochondria into the cytosol | (S)-3-hydroxypalmitoyl-CoA(4-) [mitochondrion] <-> (S)-3-hydroxypalmitoyl-CoA(4-) [cytoplasm] | several | - | HGNC:2690 | -
FAOXC182C182OHm: fatty acid beta oxidation(C18:2-->C18:2OH)m | FAD + H2O + linoleoyl-CoA -> 3-hydroxyoctadecadienoylcoa + FADH2(2-) | mitochondrion | - | HGNC:4801 and HGNC:92 | -
OCTDEC2ACBP: transport of 3-hydroxyoctadecadienoyl coa from mitochondria into cytosol | 3-hydroxyoctadecadienoylcoa [mitochondrion] <-> 3-hydroxyoctadecadienoylcoa [cytoplasm] | several | - | HGNC:2690 | -
FAOXC225C226m: fatty acid beta oxidation(C22:5-->C22:6)m | docosa-4,7,10,13,16-pentaenoyl coenzyme A + FAD -> 2,4,7,10,13,16-docosahexenoylcoa + FADH2(2-) | mitochondrion | - | HGNC:92 | -
FAOXC226C225m: fatty acid beta oxidation(C22:6-->C22:5)m | 2,4,7,10,13,16-docosahexenoylcoa + H+ + NADPH(4-) -> 3,7,10,13,16-docosapentenoylcoa + NADP(3-) | mitochondrion | - | HGNC:2753 | -
FAOXC225m: isomerization(C22:5)m | 3,7,10,13,16-docosapentenoylcoa -> 2,7,10,13,16-docosapentenoylcoa | mitochondrion | - | HGNC:2703 | -
FAOXC225C226x: fatty acid beta oxidation(C22:5-->C22:6)x | docosa-4,7,10,13,16-pentaenoyl coenzyme A + dioxygen -> 2,4,7,10,13,16-docosahexenoylcoa + hydrogen peroxide | peroxisome | - | HGNC:119 | -
FAOXC226C227m: fatty acid beta oxidation(C22:6-->C22:7)m | docosahexaenoyl-CoA(4-) + FAD -> 2,4,7,10,13,16,19-docosaheptenoylcoa + FADH2(2-) | mitochondrion | - | HGNC:92 | -
FAOXC227C226m: fatty acid beta oxidation(C22:7-->C22:6)m | 2,4,7,10,13,16,19-docosaheptenoylcoa + H+ + NADPH(4-) -> 3,7,10,13,16,19-docosahexenoylcoa + NADP(3-) | mitochondrion | - | HGNC:2753 | -
FAOXC226m: isomerization(C22:6)m | 3,7,10,13,16,19-docosahexenoylcoa -> 2,7,10,13,16,19-docosahexenoylcoa | mitochondrion | - | HGNC:2703 | -
FAOXC5C5OHm: fatty acid beta oxidation(C5-->C5OH)m | 3-methylbut-2-enoyl-CoA(4-) + H2O + 4 H+ -> 3-hydroxyisovaleryl-CoA | mitochondrion | - | - | -
HIVCACBP: transport of 3-hydroxyisovalerylcoa from mitochondria into the cytosol | 3-hydroxyisovaleryl-CoA [mitochondrion] <-> 3-hydroxyisovaleryl-CoA [cytoplasm] | several | - | HGNC:2690 | -
FAOXOHC16C16DCc: fatty acid omega oxidation(w-OHC16-->C16DC)c | H2O + 2 NAD(1-) + 16-hydroxypalmitate -> H+ + hexadecanedioic acid + 2 NADH(2-) | cytoplasm | - | HGNC:253 and HGNC:403 | -
2MB2COAc: transport of 2-methylcrotonoyl-CoA into cytosol | 2-methylcrotonoyl-CoA(4-) [mitochondrion] <-> 2-methylcrotonoyl-CoA(4-) [cytoplasm] | several | - | HGNC:2690 | -
3HBCOARc: transport of (R)-3-hydroxybutanoyl-CoA into cytosol | (R)-3-hydroxybutanoyl-CoA(4-) [mitochondrion] <-> (R)-3-hydroxybutanoyl-CoA(4-) [cytoplasm] | several | - | HGNC:2690 | -
DCATDc: transport of Decanoate (n-C10:0) into the cell by diffusion | decanoate [extracellular space] <-> decanoate [cytoplasm] | several | - | HGNC:10996 | -
DCATDr: transport of Decanoate (n-C10:0) into the E.R. by diffusion | decanoate [cytoplasm] <-> decanoate [endoplasmic reticulum] | several | - | - | -
FAOXMC10OHMC10r: fatty acid omega oxidation(MC10-->w-OHMC10)er | decanoate + H+ + NADPH(4-) + dioxygen -> H2O + NADP(3-) + w-hydroxydecanoicacid | endoplasmic reticulum | - | HGNC:2645 and HGNC:2646 | -
OMHDEACIDTD: transport of w-hydroxydecanoic acid by diffusion | w-hydroxydecanoicacid [endoplasmic reticulum] <-> w-hydroxydecanoicacid [cytoplasm] | several | - | - | -
FAOXOHMC10DC10c: fatty acid omega oxidation(w-OHMC10-->DC10)c | H2O + 2 NAD(1-) + w-hydroxydecanoicacid -> 3 H+ + 2 NADH(2-) + sebacic acid | cytoplasm | - | HGNC:253 and HGNC:403 | -
DOCOSACTDe: uptake of docosanoic acid by cells by diffusion | behenate [extracellular space] <-> behenate [cytoplasm] | several | - | - | -
GLUTCOAACBP: transport of glutaryl-CoA(5-) from mitochondria into cytosol | glutaryl-CoA(5-) [mitochondrion] <-> glutaryl-CoA(5-) [cytoplasm] | several | - | HGNC:2690 | -
HDCACBP: transport of (S)-3-Hydroxydecanoyl-CoA from mitochondria into the cytosol | (S)-3-hydroxydecanoyl-CoA(4-) [mitochondrion] <-> (S)-3-hydroxydecanoyl-CoA(4-) [cytoplasm] | several | - | HGNC:2690 | -
IVCOAACBP: transport of Isovaleryl-CoA from mitochondria into cytosol | isovaleryl-CoA(4-) [mitochondrion] -> isovaleryl-CoA(4-) [cytoplasm] | several | - | HGNC:2690 | -
TDCRNe: transport of myristoyl carnitine into extra cellular space | O-tetradecanoyl-L-carnitine [cytoplasm] -> O-tetradecanoyl-L-carnitine [extracellular space] | several | - | - | -
r0311: Palmitate:CoA ligase (AMP-forming) Fatty acid metabolism EC:6.2.1.3 | ATP(4-) + coenzyme A(4-) + palmitate -> AMP(2-) + palmitoyl-CoA(4-) + diphosphate(3-) | endoplasmic reticulum | 6.2.1.3 | HGNC:10996 or HGNC:16496 or HGNC:16526 or HGNC:24174 or HGNC:3569 or HGNC:3570 or HGNC:3571 | -
r1487: EC:6.2.1.3 | ATP(4-) + coenzyme A(4-) + palmitoleate <-> palmitoleoyl-CoA(4-) + AMP(2-) + diphosphate(3-) | endoplasmic reticulum | - | HGNC:10996 or HGNC:16496 or HGNC:16526 or HGNC:24174 or HGNC:3569 or HGNC:3570 or HGNC:3571 | -
r0444: Palmitoyl-CoA:L-carnitine O-palmitoyltransferase Fatty acid metabolism EC:2.3.1.21 | palmitoleoyl-CoA(4-) + (R)-carnitine <-> coenzyme A(4-) + O-palmitoleoylcarnitine | endoplasmic reticulum | - | - | -
r0434: Palmitoyl-CoA:L-carnitine O-palmitoyltransferase Fatty acid metabolism EC:2.3.1.21 | coenzyme A(4-) + O-palmitoyl-L-carnitine -> (R)-carnitine + palmitoyl-CoA(4-) | endoplasmic reticulum | 2.3.1.21 | - | -
r0438: Palmitoyl-CoA:L-carnitine O-palmitoyltransferase Fatty acid metabolism EC:2.3.1.21 | (R)-carnitine + linoleoyl-CoA <-> coenzyme A(4-) + O-linoelaidylcarnitine | endoplasmic reticulum | - | - | -
r0441: Palmitoyl-CoA:L-carnitine O-palmitoyltransferase Fatty acid metabolism EC:2.3.1.21 | arachidonoyl-CoA(4-) + (R)-carnitine <-> C20:4 carnitine + coenzyme A(4-) | endoplasmic reticulum | - | - | -
r1251: EC:6.2.1.3 | ATP(4-) + coenzyme A(4-) + palmitoleate -> AMP(2-) + (E)-hexadec-2-enoyl-CoA(4-) + diphosphate(3-) | endoplasmic reticulum | - | HGNC:10996 or HGNC:16496 or HGNC:16526 or HGNC:24174 or HGNC:3569 or HGNC:3570 or HGNC:3571 | -
RE3114R: RE3114 | ATP(4-) + coenzyme A(4-) + alpha-linolenate <-> AMP(2-) + alpha-linolenoyl-CoA + diphosphate(3-) | endoplasmic reticulum | - | HGNC:10996 or HGNC:16496 or HGNC:16526 or HGNC:3569 or HGNC:3570 or HGNC:3571 | -
RE3132R: RE3132 | ATP(4-) + coenzyme A(4-) + all-cis-5,8,11,14,17-icosapentaenoate <-> AMP(2-) + diphosphate(3-) + (5Z,8Z,11Z,14Z,17Z)-icosapentaenoyl-CoA(4-) | endoplasmic reticulum | - | HGNC:10996 or HGNC:16496 or HGNC:16526 or HGNC:3569 or HGNC:3570 or HGNC:3571 | -
RE3146R: RE3146 | ATP(4-) + coenzyme A(4-) + (6Z,9Z,12Z,15Z,18Z,21Z)-tetracosahexaenoate <-> AMP(2-) + diphosphate(3-) + (6Z,9Z,12Z,15Z,18Z,21Z)-tetracosahexaenoyl-CoA(4-) | endoplasmic reticulum | - | HGNC:10996 or HGNC:16496 or HGNC:16526 or HGNC:3569 or HGNC:3570 or HGNC:3571 | -
RE3160R: RE3160 | ATP(4-) + coenzyme A(4-) + (6Z,9Z,12Z,15Z,18Z)-tetracosapentaenoate <-> AMP(2-) + diphosphate(3-) + (6Z,9Z,12Z,15Z,18Z)-tetracosapentaenoyl-CoA(4-) | endoplasmic reticulum | - | HGNC:10996 or HGNC:16496 or HGNC:16526 or HGNC:3569 or HGNC:3570 or HGNC:3571 | -
r1253: EC:6.2.1.3 | ATP(4-) + coenzyme A(4-) + stearate -> AMP(2-) + diphosphate(3-) + stearoyl-CoA(4-) | endoplasmic reticulum | - | HGNC:10996 or HGNC:16496 or HGNC:16526 or HGNC:24174 or HGNC:3569 or HGNC:3570 or HGNC:3571 | -
r1255: EC:6.2.1.3 | ATP(4-) + coenzyme A(4-) + oleate -> AMP(2-) + oleoyl-CoA(4-) + diphosphate(3-) | endoplasmic reticulum | - | HGNC:10996 or HGNC:16496 or HGNC:16526 or HGNC:24174 or HGNC:3569 or HGNC:3570 or HGNC:3571 | -
r1257: EC:6.2.1.3 | ATP(4-) + coenzyme A(4-) + linoleate -> AMP(2-) + linoleoyl-CoA + diphosphate(3-) | endoplasmic reticulum | 6.2.1.3 | HGNC:10996 or HGNC:16496 or HGNC:16526 or HGNC:24174 or HGNC:3569 or HGNC:3570 or HGNC:3571 | -
r1259: EC:6.2.1.3 | ATP(4-) + coenzyme A(4-) + alpha-linolenate -> AMP(2-) + gamma-linolenoyl-CoA(4-) + diphosphate(3-) | endoplasmic reticulum | - | HGNC:10996 or HGNC:16496 or HGNC:16526 or HGNC:24174 or HGNC:3569 or HGNC:3570 or HGNC:3571 | -
r1260: EC:6.2.1.3 | ATP(4-) + coenzyme A(4-) + gamma-linolenate -> AMP(2-) + gamma-linolenoyl-CoA(4-) + diphosphate(3-) | endoplasmic reticulum | - | HGNC:10996 or HGNC:16496 or HGNC:16526 or HGNC:24174 or HGNC:3569 or HGNC:3570 or HGNC:3571 | -
r1262: EC:6.2.1.3 | arachidonate + ATP(4-) + coenzyme A(4-) -> AMP(2-) + arachidonoyl-CoA(4-) + diphosphate(3-) | endoplasmic reticulum | 6.2.1.15 | HGNC:10996 or HGNC:16496 or HGNC:16526 or HGNC:24174 or HGNC:3569 or HGNC:3570 or HGNC:3571 | -
FAOXC16DCr: fatty acid activation(C16DC)er | ATP(4-) + coenzyme A(4-) + hexadecanedioic acid -> AMP(2-) + 2 H+ + hexadecanedioylcoa + diphosphate(3-) | endoplasmic reticulum | - | HGNC:16526 | -
HEXDICOAACBP: transport of hexadecanedioyl coa | hexadecanedioylcoa [endoplasmic reticulum] <-> hexadecanedioylcoa [cytoplasm] | several | - | HGNC:2690 | -
HEXDICOAACBPx: transport of hexadecanedioyl coa | hexadecanedioylcoa [endoplasmic reticulum] -> hexadecanedioylcoa [peroxisome] | several | - | HGNC:2690 | -
FAOXC11090m: Beta oxidation of long chain fatty acid (odd chain) | undecanoyl-CoA(4-) + coenzyme A(4-) + FAD + H2O + NAD(1-) -> acetyl-CoA(4-) + nonanoyl-CoA(4-) + FADH2(2-) + H+ + NADH(2-) | mitochondrion | - | (HGNC:4801 and HGNC:4803 and HGNC:88) or (HGNC:4801 and HGNC:4803 and HGNC:89) or (HGNC:4801 and HGNC:4803 and HGNC:92) | -
FAOXC9070m: Beta oxidation of long chain fatty acid (odd chain) | nonanoyl-CoA(4-) + coenzyme A(4-) + FAD + H2O + NAD(1-) -> acetyl-CoA(4-) + heptanoyl-CoA(4-) + FADH2(2-) + H+ + NADH(2-) | mitochondrion | - | (HGNC:4801 and HGNC:4803 and HGNC:88) or (HGNC:4801 and HGNC:4803 and HGNC:89) or (HGNC:4801 and HGNC:4803 and HGNC:92) | -
FAOXC7050m: Beta oxidation of long chain fatty acid (odd chain) | heptanoyl-CoA(4-) + coenzyme A(4-) + FAD + H2O + NAD(1-) -> acetyl-CoA(4-) + pentanoyl-CoA(4-) + FADH2(2-) + H+ + NADH(2-) | mitochondrion | - | (HGNC:4801 and HGNC:4803 and HGNC:88) or (HGNC:4801 and HGNC:4803 and HGNC:89) or (HGNC:4801 and HGNC:4803 and HGNC:90) or (HGNC:4801 and HGNC:4803 and HGNC:91) | -
FAOXC5030m: Beta oxidation of long chain fatty acid (odd chain) | pentanoyl-CoA(4-) + coenzyme A(4-) + FAD + H2O + NAD(1-) -> acetyl-CoA(4-) + FADH2(2-) + H+ + NADH(2-) + propionyl-CoA(4-) | mitochondrion | - | (HGNC:4801 and HGNC:4803 and HGNC:88) or (HGNC:4801 and HGNC:4803 and HGNC:89) or (HGNC:4801 and HGNC:4803 and HGNC:90) or (HGNC:4801 and HGNC:4803 and HGNC:91) | -
FAOXC121_3Em: Beta oxidation fatty acid | C12:1 fatty acyl-coa, derived from C18:1 + coenzyme A(4-) + H2O + NAD(1-) -> acetyl-CoA(4-) + decanoyl-CoA(4-) + H+ + NADH(2-) | mitochondrion | - | (HGNC:14601 and HGNC:4801 and HGNC:4803) or (HGNC:2703 and HGNC:4801 and HGNC:4803) | -
FAOXC122_3E_6Em: Beta oxidation of fatty acid | C12:2 fatty acyl-coa, derived from C18:2 + coenzyme A(4-) + H2O + NAD(1-) -> acetyl-CoA(4-) + C10:1 fatty acyl-coa, derived from C18:2 + H+ + NADH(2-) | mitochondrion | - | (HGNC:14601 and HGNC:4801 and HGNC:4803) or (HGNC:2703 and HGNC:4801 and HGNC:4803) | -
FAOXC130110m: Beta oxidation of long chain fatty acid (odd chain) | tridecanoyl-CoA(4-) + coenzyme A(4-) + FAD + H2O + NAD(1-) -> acetyl-CoA(4-) + undecanoyl-CoA(4-) + FADH2(2-) + H+ + NADH(2-) | mitochondrion | - | (HGNC:21497 and HGNC:4801 and HGNC:4803) or (HGNC:4801 and HGNC:4803 and HGNC:88) or (HGNC:4801 and HGNC:4803 and HGNC:89) or (HGNC:4801 and HGNC:4803 and HGNC:92) | -
FAOXC141_5Em: Beta oxidation fatty acid | C14:1 fatty acyl-coa, derived from C18:1 + coenzyme A(4-) + FAD + H2O + NAD(1-) -> acetyl-CoA(4-) + C12:1 fatty acyl-coa, derived from C18:1 + FADH2(2-) + H+ + NADH(2-) | mitochondrion | - | (HGNC:21497 and HGNC:4801 and HGNC:4803) or (HGNC:4801 and HGNC:4803 and HGNC:88) or (HGNC:4801 and HGNC:4803 and HGNC:89) or (HGNC:4801 and HGNC:4803 and HGNC:92) | -
FAOXC142_5E_8Em: Beta oxidation of fatty acid | C14:2 fatty acyl-coa, derived from C18:2 + coenzyme A(4-) + FAD + H2O + NAD(1-) -> acetyl-CoA(4-) + C12:2 fatty acyl-coa, derived from C18:2 + FADH2(2-) + H+ + NADH(2-) | mitochondrion | - | (HGNC:21497 and HGNC:4801 and HGNC:4803) or (HGNC:4801 and HGNC:4803 and HGNC:88) or (HGNC:4801 and HGNC:4803 and HGNC:89) or (HGNC:4801 and HGNC:4803 and HGNC:92) | -
FAOXC150130m: Beta oxidation of long chain fatty acid (odd chain) | coenzyme A(4-) + FAD + H2O + NAD(1-) + pentadecanoyl Coenzyme A -> acetyl-CoA(4-) + tridecanoyl-CoA(4-) + FADH2(2-) + H+ + NADH(2-) | mitochondrion | - | (HGNC:21497 and HGNC:4801 and HGNC:4803) or (HGNC:4801 and HGNC:4803 and HGNC:88) or (HGNC:4801 and HGNC:4803 and HGNC:89) or (HGNC:4801 and HGNC:4803 and HGNC:92) | -
FAOXC160140m: Beta oxidation of long chain fatty acid | coenzyme A(4-) + FAD + H2O + NAD(1-) + palmitoyl-CoA(4-) -> acetyl-CoA(4-) + FADH2(2-) + H+ + NADH(2-) + myristoyl-CoA(4-) | mitochondrion | - | (HGNC:21497 and HGNC:4801 and HGNC:4803) or (HGNC:4801 and HGNC:4803 and HGNC:88) or (HGNC:4801 and HGNC:4803 and HGNC:89) or (HGNC:4801 and HGNC:4803 and HGNC:92) | -
FAOXC161_7Em: Beta oxidation fatty acid | C16:1 fatty acyl-coa, derived from C18:1 + coenzyme A(4-) + FAD + H2O + NAD(1-) -> acetyl-CoA(4-) + C14:1 fatty acyl-coa, derived from C18:1 + FADH2(2-) + H+ + NADH(2-) | mitochondrion | - | (HGNC:21497 and HGNC:4801 and HGNC:4803) or (HGNC:4801 and HGNC:4803 and HGNC:88) or (HGNC:4801 and HGNC:4803 and HGNC:89) or (HGNC:4801 and HGNC:4803 and HGNC:92) | -
FAOXC162_7E_10Em: Beta oxidation of fatty acid | C16:2 fatty acyl-coa, derived from C18:2 + coenzyme A(4-) + FAD + H2O + NAD(1-) -> acetyl-CoA(4-) + C14:2 fatty acyl-coa, derived from C18:2 + FADH2(2-) + H+ + NADH(2-) | mitochondrion | - | (HGNC:21497 and HGNC:4801 and HGNC:4803) or (HGNC:4801 and HGNC:4803 and HGNC:88) or (HGNC:4801 and HGNC:4803 and HGNC:89) or (HGNC:4801 and HGNC:4803 and HGNC:92) | -
FAOXC162_7Z_10Zm: Beta oxidation of fatty acid | C16:2 fatty acyl-coa, derived from C18:2 + coenzyme A(4-) + FAD + H2O + NAD(1-) -> acetyl-CoA(4-) + C14:2 fatty acyl-coa, derived from C18:3 + FADH2(2-) + H+ + NADH(2-) | mitochondrion | - | (HGNC:21497 and HGNC:4801 and HGNC:4803) or (HGNC:4801 and HGNC:4803 and HGNC:88) or (HGNC:4801 and HGNC:4803 and HGNC:89) or (HGNC:4801 and HGNC:4803 and HGNC:92) | -
FAOXC163_7Z_10Z_13Zm: Beta oxidation of fatty acid | C16:3 fatty acyl-coa, derived from C18:3 + coenzyme A(4-) + FAD + H2O + NAD(1-) -> acetyl-CoA(4-) + C14:3 fatty acyl-coa, derived from C18:3 + FADH2(2-) + H+ + NADH(2-) | mitochondrion | - | (HGNC:21497 and HGNC:4801 and HGNC:4803) or (HGNC:4801 and HGNC:4803 and HGNC:88) or (HGNC:4801 and HGNC:4803 and HGNC:89) or (HGNC:4801 and HGNC:4803 and HGNC:92) | -
FAOXC170150m: Beta oxidation of long chain fatty acid (odd chain) | coenzyme A(4-) + FAD + H2O + heptadecanoyl coa + NAD(1-) -> acetyl-CoA(4-) + FADH2(2-) + H+ + NADH(2-) + pentadecanoyl Coenzyme A | mitochondrion | - | (HGNC:21497 and HGNC:4801 and HGNC:4803) or (HGNC:4801 and HGNC:4803 and HGNC:88) or (HGNC:4801 and HGNC:4803 and HGNC:89) or (HGNC:4801 and HGNC:4803 and HGNC:92) | -
FAOXC181_9Em: Beta oxidation fatty acid | coenzyme A(4-) + FAD + H2O + NAD(1-) + trans-2-octadecenoyl-CoA -> acetyl-CoA(4-) + C16:1 fatty acyl-coa, derived from C18:1 + FADH2(2-) + H+ + NADH(2-) | mitochondrion | - | (HGNC:21497 and HGNC:4801 and HGNC:4803) or (HGNC:4801 and HGNC:4803 and HGNC:88) or (HGNC:4801 and HGNC:4803 and HGNC:89) or (HGNC:4801 and HGNC:4803 and HGNC:92) | -
FAOXC182_9E_12Em: Beta oxidation of fatty acid | coenzyme A(4-) + FAD + H2O + linoelaidyl coenzyme A + NAD(1-) -> acetyl-CoA(4-) + C16:2 fatty acyl-coa, derived from C18:2 + FADH2(2-) + H+ + NADH(2-) | mitochondrion | - | (HGNC:21497 and HGNC:4801 and HGNC:4803) or (HGNC:4801 and HGNC:4803 and HGNC:88) or (HGNC:4801 and HGNC:4803 and HGNC:89) or (HGNC:4801 and HGNC:4803 and HGNC:92) | -
FAOXC182_9Z_12Zm: Beta oxidation of fatty acid | coenzyme A(4-) + FAD + H2O + linoleoyl-CoA + NAD(1-) -> acetyl-CoA(4-) + C16:2 fatty acyl-coa, derived from C18:2 + FADH2(2-) + H+ + NADH(2-) | mitochondrion | - | (HGNC:21497 and HGNC:4801 and HGNC:4803) or (HGNC:4801 and HGNC:4803 and HGNC:88) or (HGNC:4801 and HGNC:4803 and HGNC:89) or (HGNC:4801 and HGNC:4803 and HGNC:92) | -
FAOXC183_9Z_12Z_15Zm: Beta oxidation of fatty acid | coenzyme A(4-) + FAD + H2O + alpha-linolenoyl-CoA + NAD(1-) -> acetyl-CoA(4-) + C16:3 fatty acyl-coa, derived from C18:3 + FADH2(2-) + H+ + NADH(2-) | mitochondrion | - | (HGNC:21497 and HGNC:4801 and HGNC:4803) or (HGNC:4801 and HGNC:4803 and HGNC:88) or (HGNC:4801 and HGNC:4803 and HGNC:89) or (HGNC:4801 and HGNC:4803 and HGNC:92) | -
FAOXC225_4Z_7Z_10Z_13Z_16Zm: Beta oxidation of long chain fatty acid | coenzyme A(4-) + docosa-4,7,10,13,16-pentaenoyl coenzyme A + FAD + H2O + NAD(1-) + NADPH(4-) -> acetyl-CoA(4-) + arachidonoyl-CoA(4-) + FADH2(2-) + NADH(2-) + NADP(3-) | mitochondrion | - | (HGNC:14601 and HGNC:21497 and HGNC:2753 and HGNC:4801 and HGNC:4803) or (HGNC:14601 and HGNC:2753 and HGNC:30211 and HGNC:4801 and HGNC:4803) or (HGNC:14601 and HGNC:2753 and HGNC:4801 and HGNC:4803 and HGNC:88) or (HGNC:14601 and HGNC:2753 and HGNC:4801 and HGNC:4803 and HGNC:92) or (HGNC:21497 and HGNC:2703 and HGNC:2753 and HGNC:4801 and HGNC:4803) or (HGNC:2703 and HGNC:2753 and HGNC:30211 and HGNC:4801 and HGNC:4803) or (HGNC:2703 and HGNC:2753 and HGNC:4801 and HGNC:4803 and HGNC:88) or (HGNC:2703 and HGNC:2753 and HGNC:4801 and HGNC:4803 and HGNC:92) | -